One subsystem of Path2Models BMID000000140626, a genome-scale metabolic model of Ethanoligenens harbinense (strain DSM 18485 / JCM 12961 / CGMCC 1.5033 / YUAN-3): 3 reactions and 5 genes.
The model assigns no subsystems; reactions are grouped by the KEGG pathway of their KEGG reaction, so a group may be only a fragment of its pathway. Arrows are two-way because the pipeline did not curate directions.

1. D-Ribulose-5-phosphate 3-epimerase, EC 5.1.3.1
   D-xylulose 5-phosphate(2-) ⇌ D-ribulose 5-phosphate(2-)  (intracellular)
   Genes: Ethha_0037 or MetaCyc_GIWT_37_MONOMER

2. UTP:alpha-D-glucose-1-phosphate uridylyltransferase, EC 2.7.7.9
   H(+) + diphosphate(3-) + UDP-D-glucose(2-) ⇌ H(+) + UTP (3-) + alpha-D-glucose 1-phosphate(2-)  (intracellular)
   Genes: Ethha_2193

3. UDP-glucose:NAD+ 6-oxidoreductase, EC 1.1.1.22
   H2O + UDP-D-glucose(2-) + 2 NAD(+) ⇌ 3 H(+) + 2 NADH(2-) + UDP-alpha-D-glucuronate(3-)  (intracellular)
   Genes: Ethha_0653 or MetaCyc_GIWT_680_MONOMER

Subsystem: Pentose and glucuronate interconversions